One subsystem of Th2_SpecificModel_matlab (HelikarLab/COMO), a genome-scale metabolic model of Homo sapiens: 7 reactions and 16 genes.

1. GalNAc transferase, Golgi apparatus, EC 2.4.1.41
   Protein-Linked Serine Or Threonine Residue (O-Glycosylation Site) + Uridine-5'-Diphosphate-N-Acetyl-D-Galactosamine => Tn Antigen + H+ + Uridine Diphosphate  (Golgi)
   Genes: GALNT8 or GALNT12 or GALNT1 or GALNT9 or GALNT4 or GALNT10 or GALNT13 or GALNT6 or GALNT15 or GALNT5 or GALNT2 or GALNT7 or GALNT14 or GALNT11 or GALNT3

2. Core 5 alpha-GalNAc-transferase, Golgi apparatus
   Tn Antigen + Uridine-5'-Diphosphate-N-Acetyl-D-Galactosamine => Core 5 + H+ + Uridine Diphosphate  (Golgi)
   Note: EC 2.4.1.- NCD

3. Core 7 alpha-GalNAc-transferase, Golgi apparatus, EC 2.4.1.147
   Tn Antigen + Uridine-5'-Diphosphate-N-Acetyl-D-Galactosamine => Core 7 + H+ + Uridine Diphosphate  (Golgi)
   Note: EC 2.4.1.- NCD

4. N-acetylgalactosamine 3-alpha-galactosyltransferase, Golgi apparatus, EC 2.4.1.148
   Tn Antigen + Uridine-5'-Diphosphate-D-Galactose => Core 8 + H+ + Uridine Diphosphate  (Golgi)
   Note: EC 2.4.1.- NCD

5. HMR 7197, EC 2.6.1.5
   L-Serine => Protein-Linked Serine Residue (Glycosaminoglycan Attachment Site) + H2O  (cytoplasm)

6. N-acetylgalactosamine 4-beta-galactosyltransferase, Golgi apparatus
   Core 6 + Uridine-5'-Diphosphate-D-Galactose => F1Alpha + H+ + Uridine Diphosphate  (Golgi)
   Note: EC 2.4.1.- NCD

7. Beta-galactoside alpha-2,3-sialyltransferase (T antigen), EC 2.4.99.4
   T-Antigen (Core 1) + Cytidine-5'-Monophosphate-N-Acetyl-Beta-Neuraminate => Cytidine 5'-Monophosphate + H+ + Sialyl-T Antigen  (Golgi)
   Genes: ST3GAL1

Genes: GALNT8, GALNT12, GALNT1, GALNT9, GALNT4, GALNT10, GALNT13, GALNT6, GALNT15, GALNT5, GALNT2, GALNT7, GALNT14, GALNT11, GALNT3, ST3GAL1

Subsystem: O-glycan metabolism